One subsystem of Alcanivorax-pacificus (paromita98/RECONSTRUCTION-OF-GENOME-SCALE-METABOLIC-MODEL), a genome-scale metabolic model of Isoalcanivorax pacificus: 6 reactions and 1 gene.

- Nicotinate ribonucleotide + Dimethylbenzimidazole <=> H+ + Niacin + alpha-Ribazole 5'-phosphate in the cytosol. Nicotinate-nucleotide:dimethylbenzimidazole phospho-D-ribosyltransferase (EC 2.4.2.21), encoded by NZ_CP004387_1_3763960_3764943.
- H2O + alpha-Ribazole 5'-phosphate => Phosphate + alpha-Ribazole in the cytosol. alpha-ribazole 5-phosphate phosphatase (EC 3.1.3.73), no gene assigned.
- alpha-Ribazole + Adenosylcobinamide-GDP <=> H+ + GMP + Calomide in the cytosol. Adenosylcobalamin 5'-phosphate synthase (EC 2.7.8.26), no gene assigned.
- Nicotinate ribonucleotide + 5-hydroxybenzimidazole => H+ + Niacin + N1-(5-Phospho-alpha-D-ribosyl)-5-hydroxybenzimidazole in the cytosol. Nicotinate-nucleotide 5-hydroxybenzimidazole phosphoribosyltransferase (EC 2.4.2.21), encoded by NZ_CP004387_1_3763960_3764943.
- Adenosylcobinamide-GDP + N1-(5-Phospho-alpha-D-ribosyl)-5-hydroxybenzimidazole => H+ + GMP + Coalpha-[alpha-(5-hydroxybenzimidazolyl)]-Cobeta-adenosylcobamide 5'-phosphate in the cytosol. adenosylcobinamide-GDP ribazoletransferase (EC 2.7.8.26), no gene assigned.
- H2O + Coalpha-[alpha-(5-hydroxybenzimidazolyl)]-Cobeta-adenosylcobamide 5'-phosphate => Phosphate + Coalpha-[alpha-(5-hydroxybenzimidazolyl)]-Cobeta-adenosylcobamide in the cytosol. adenosylcobalamin/?-ribazole phosphatase (EC 3.1.3.73), no gene assigned.

Subsystem: 5-hydroxybenzimidazolyl adenosylcobamide biosynthesis from adenosylcobinamide-GDP